pyruvate metabolism in Arabidopsis thaliana
Subsystem of Arnold2014_WT_Cntl_Loopless_tpt2 (HAHerrmann/FluxSamplingCol0Fum2), a genome-scale metabolic model of Arabidopsis thaliana. It holds 19 reactions and 24 genes.

reaction | equation | compartment | EC | gene rule | PMID
MalDH3_c: Mal dehydrogenase | Oxaloacetate + NADPH -> NADP+ + Malate | cytosol | 1.1.1.82 | AT5G58330 | - Closed in the default model.
MalDH2NADP_c: Mal dehydrogenase | NADP+ + Malate + H+, proton -> NADPH + Pyruvate + CO2, carbon dioxide | cytosol | 1.1.1.40 | 4*(NADP-ME1 or NADP-ME2 or NADP-ME3) | - Closed in the default model.
MalDH3_m: Mal dehydrogenase | Oxaloacetate + H+, proton + NADPH -> NADP+ + Malate | mitochondrion | 1.1.1.82 | AT5G58330 | - Closed in the default model.
iCitDHNADP_m: iCit dehydrogenase | Isocitrate + NADP+ -> CO2, carbon dioxide + NADPH + alpha-Ketoglutarate, 2-Oxoglutarate | mitochondrion | 1.1.1.42 | AT5G14590 | - Closed in the default model.
PyrPiDK_h: Pyr phosphate dikinase | Orthophosphate + ATP + Pyruvate <-> Diphosphate, Pyrophosphate + 2 H+, proton + Phosphoenolpyruvate + Adenosine 5-phosphate | chloroplast | 2.7.9.1 | PPDK | -
MalDH3_h: Mal dehydrogenase | Oxaloacetate + H+, proton + NADPH -> NADP+ + Malate | chloroplast | 1.1.1.82 | AT5G58330 | - Closed in the default model.
MalDH2NADP_h: Mal dehydrogenase | Malate + NADP+ -> NADPH + Pyruvate + CO2, carbon dioxide | chloroplast | 1.1.1.40 | 4*(NADP-ME2 or NADP-ME3 or NADP-ME4) | - Closed in the default model.
MalDH1_h: Mal dehydrogenase | NAD+ + Malate -> H+, proton + NADH + Oxaloacetate | chloroplast | 1.1.1.37 | mMDH1 or MDH or PMDH1 or c-NAD-MDH1 or PMDH2 | - Closed in the default model.
CitS_h: Cit synthase | Acetyl-Coenzyme A + H2O, water + Oxaloacetate -> H+, proton + CoA + Citrate | chloroplast | 2.3.3.1 | ATCS | - Closed in the default model.
cACNDHA_h: Aconitase dehydration | Citrate -> cis-Aconitate + H2O, water | chloroplast | 4.2.1.3 | ACO3 or ACO2 | - Closed in the default model.
cACNHA_h: Aconitase hydration | cis-Aconitate + H2O, water -> Isocitrate | chloroplast | 4.2.1.3 | ACO3 or ACO2 | - Closed in the default model.
iCitDHNADP_h: iCit dehydrogenase | Isocitrate + NADP+ -> NADPH + alpha-Ketoglutarate, 2-Oxoglutarate + CO2, carbon dioxide | chloroplast | 1.1.1.42 | cICDH or AT5G14590 or ICDH | - Closed in the default model.
CitS_c: Cit synthase | H2O, water + Oxaloacetate + Acetyl-Coenzyme A -> H+, proton + CoA + Citrate | cytosol | 2.3.3.1 | CSY2 or CSY3 | -
cACNDHA_c: Aconitase dehydration | Citrate -> H2O, water + cis-Aconitate | cytosol | 4.2.1.3 | ACO1 or ACO3 or ACO2 | -
cACNHA_c: Aconitase hydration | H2O, water + cis-Aconitate -> Isocitrate | cytosol | 4.2.1.3 | ACO1 or ACO3 or ACO2 | - Closed in the default model.
iCitDHNAD_c: iCit dehydrogenase | H+, proton + Isocitrate + NAD+ -> alpha-Ketoglutarate, 2-Oxoglutarate + NADH + CO2, carbon dioxide | cytosol | 1.1.1.41 | IDH-IV | - Closed in the default model.
iCitDHNADP_c: iCit dehydrogenase | NADP+ + Isocitrate + H+, proton -> alpha-Ketoglutarate, 2-Oxoglutarate + CO2, carbon dioxide + NADPH | cytosol | 1.1.1.42 | cICDH | - Closed in the default model.
iCitL_c: iCit lyase | Isocitrate -> Succinate + Glyoxylate | cytosol | 4.1.3.1 | ICL | -
MalS_c: Mal synthase | Glyoxylate + H2O, water + Acetyl-Coenzyme A -> H+, proton + CoA + Malate | cytosol | 2.3.3.9 | MLS | -

Genes: PPDK, 4*, NADP-ME1, NADP-ME2, NADP-ME3, NADP-ME4, mMDH1, MDH, PMDH1, c-NAD-MDH1, PMDH2, AT5G58330, CSY2, CSY3, ATCS, ACO1, ACO3, ACO2, IDH-IV, cICDH, AT5G14590, ICDH, ICL, MLS